Glycerolipid metabolism - Dactylosporangium vinaceum NRRL B-16293
KEGG pathway dmat00561
Organism: Dactylosporangium vinaceum NRRL B-16293 (Prokaryotes > Bacteria > Actinomycetota > Dactylosporangium)
Genes are placed on KEGG's reference pathway by orthology. The organism may not use every step.
Class: Metabolism > Lipid metabolism

Acylglycerol degradation (module M00098, complete in this genome)
Step 1: Triacylglycerol => 1,2-Diacyl-sn-glycerol. Triacylglycerol + H2O <=> 1,2-Diacyl-sn-glycerol + Fatty acid (R02250, EC 3.1.1.3). Catalysed by triacylglycerol lipase: Dmats_20525.
Step 2: 1,2-Diacyl-sn-glycerol => 1-Acylglycerol. 1,2-Diacyl-sn-glycerol + H2O <=> 1-Acylglycerol + Fatty acid (R02687, EC 3.1.1.3). Catalysed by triacylglycerol lipase: Dmats_20525.
Step 3: 1-Acylglycerol => Glycerol. 1-Acylglycerol + H2O <=> Glycerol + Fatty acid (R01351, EC 3.1.1.23). Catalysed by acylglycerol lipase: Dmats_23320.

Further reactions
- 1-Acyl-sn-glycerol 3-phosphate => Phosphatidate. Phosphatidate + CoA <=> 1-Acyl-sn-glycerol 3-phosphate + Acyl-CoA (R02241, EC 2.3.1.51). Catalysed by 1-acyl-sn-glycerol-3-phosphate acyltransferase: Dmats_22395, Dmats_39180, Dmats_42295.
- sn-Glycerol 3-phosphate => Glycerol. sn-Glycerol 3-phosphate + H2O <=> Glycerol + Orthophosphate (R00841, EC 3.1.3.21). Catalysed by glycerol-1-phosphatase: Dmats_36325.
- Glycerol => sn-Glycerol 3-phosphate. ATP + Glycerol <=> ADP + sn-Glycerol 3-phosphate (R00847, EC 2.7.1.30). Catalysed by glycerol kinase: glpK (Dmats_06110).
- 1,2-Diacyl-sn-glycerol => Phosphatidate. ATP + 1,2-Diacyl-sn-glycerol <=> ADP + Phosphatidate (R02240, EC 2.7.1.107). Catalysed by diacylglycerol kinase (ATP): Dmats_31590.
- Digalactosyl-diacylglycerol => 1,2-Diacyl-3-beta-D-galactosyl-sn-glycerol. Digalactosyl-diacylglycerol + H2O <=> 1,2-Diacyl-3-beta-D-galactosyl-sn-glycerol + D-Galactose (R04470, EC 3.2.1.22). Catalysed by alpha-galactosidase: Dmats_10045; alpha-galactosidase: Dmats_14450, Dmats_18765, Dmats_19985, Dmats_20055, Dmats_32975, Dmats_39915.
- Glycerone => Glycerone phosphate. Phosphoenolpyruvate + Glycerone <=> Pyruvate + Glycerone phosphate (R01012, EC 2.7.1.121). Catalysed by phosphoenolpyruvate---glycerone phosphotransferase subunit DhaK: dhaK (Dmats_08365); phosphoenolpyruvate---glycerone phosphotransferase subunit DhaL: dhaL (Dmats_08360); phosphoenolpyruvate---glycerone phosphotransferase subunit DhaM: dhaM (Dmats_08370).
- D-Glyceraldehyde <=> D-Glycerate. D-Glyceraldehyde + NAD+ + H2O <=> D-Glycerate + NADH + H+ (R01752, EC 1.2.1.3). Catalysed by aldehyde dehydrogenase (NAD+): Dmats_04350, Dmats_37415.
- D-Glycerate => 2-Phospho-D-glycerate. D-Glycerate + ATP <=> 2-Phospho-D-glycerate + ADP (R08572, EC 2.7.1.165). Catalysed by glycerate 2-kinase: Dmats_39415.
- Glycerol <=> D-Glyceraldehyde. Glycerol + NADP+ <=> D-Glyceraldehyde + NADPH + H+ (R01041, EC 1.1.1.2). Catalysed by alcohol dehydrogenase (NADP+): Dmats_02075, Dmats_11405.

Modules complete in this genome
- Acylglycerol degradation (M00098)
